One subsystem of 16bestgem Ectocarpus sp6 SP, a genome-scale metabolic model of Ectocarpus: 6 reactions and 25 genes.

- D-sedoheptulose 7-phosphate + diphosphate ⇌ D-sedoheptulose 1,7-bisphosphate + phosphate + H+ in the cytosol. RXN-21730, encoded by (Ecto_sp6_S_contig31_9441_1) or (Ecto_sp6_S_contig73_16474_1 and Ecto_sp6_S_contig100_752_1).
- D-sedoheptulose 1,7-bisphosphate ⇌ glycerone phosphate + D-erythrose 4-phosphate in the cytosol. Sedoheptulose 1,7-bisphosphate D-glyceraldehyde-3-phosphate-lyase, encoded by (Ecto_sp6_S_contig27_8200_1) or (Ecto_sp6_S_contig9_18157_1) or (Ecto_sp6_S_contig39_11072_1) or (Ecto_sp6_S_contig10_429_1) or (Ecto_sp6_S_contig64_15276_1) or (Ecto_sp6_S_contig104_961_1) or (Ecto_sp6_S_contig23_7218_1) or (Ecto_sp6_S_contig41_11887_1) or (Ecto_sp6_S_contig115_1728_1) or (Ecto_sp6_S_contig10_519_1) or (Ecto_sp6_S_contig41_11887_1 and Ecto_sp6_S_contig9_18157_1) or (Ecto_sp6_S_contig43_12245_1).
- D-erythrose 4-phosphate + D-xylulose 5-phosphate ⇌ β-D-fructofuranose 6-phosphate + D-glyceraldehyde 3-phosphate in the cytosol. D-Fructose 6-phosphate:D-glyceraldehyde-3-phosphate glycolaldehyde transferase, encoded by (Ecto_sp6_S_contig4_11468_1) or (Ecto_sp6_S_contig17_4926_1) or (Ecto_sp6_S_contig10_638_1) or (Ecto_sp6_S_contig10_651_1) or (Ecto_sp6_S_contig82_17415_1 and Ecto_sp6_S_contig82_17414_1).
- D-sedoheptulose 7-phosphate + D-glyceraldehyde 3-phosphate ⇌ D-ribose 5-phosphate + D-xylulose 5-phosphate in the cytosol. Sedoheptulose-7-phosphate:D-glyceraldehyde-3-phosphate, encoded by (Ecto_sp6_S_contig4_11468_1) or (Ecto_sp6_S_contig10_638_1) or (Ecto_sp6_S_contig10_651_1) or (Ecto_sp6_S_contig17_4926_1) or (Ecto_sp6_S_contig82_17415_1 and Ecto_sp6_S_contig82_17414_1).
- D-ribose 5-phosphate ⇌ D-ribulose 5-phosphate in the cytosol. D-Ribose-5-phosphate ketol-isomerase, encoded by (Ecto_sp6_S_contig100_696_1) or (Ecto_sp6_S_contig65_15435_1) or (Ecto_sp6_S_contig16_4586_1).
- D-ribulose 5-phosphate ⇌ D-xylulose 5-phosphate in the cytosol. D-Ribulose-5-phosphate 3-epimerase, encoded by (Ecto_sp6_S_contig3_9110_1) or (Ecto_sp6_S_contig137_3301_1).

Subsystem: pentose phosphate pathway (non-oxidative branch) II